One subsystem of Betaproteobacteria_bacterium (AuReMe/HoloInteract), a genome-scale metabolic model of Betaproteobacteria bacterium: 12 reactions and 5 genes.

- a 3-oxotetradecanoyl-[acp] + NADPH + H+ -> a (3R)-3-hydroxytetradecanoyl-[acp] + NADP+ in the cytosol. 3-oxo-meristoyl-[acyl-carrier protein] reductase, encoded by (IPN24_14065) or (IPN24_05075).
- a (3R)-3-hydroxytetradecanoyl-[acp] -> a (2E)-tetradec-2-enoyl-[acp] + H2O in the cytosol. 3-hydroxyacyl-ACP dehydratase FabZ, encoded by IPN24_14910.
- a myristoyl-[acp] + a malonyl-[acp] + H+ -> a 3-oxohexadecanoyl-[acp] + CO2 + a soluble [acyl-carrier protein] in the cytosol. 3-oxo-palmitoyl-[acyl-carrier protein] synthase, encoded by IPN24_14055.
- a 3-oxohexadecanoyl-[acp] + NADPH + H+ -> a (3R)-3-hydroxyhexadecanoyl-[acp] + NADP+ in the cytosol. 3-oxo-palmitoyl-[acyl-carrier protein] reductase, encoded by (IPN24_14065) or (IPN24_05075).
- a (3R)-3-hydroxyhexadecanoyl-[acp] -> H2O + a (2E)-hexadec-2-enoyl-[acp] in the cytosol. 3-hydroxyacyl-ACP dehydratase FabZ, encoded by IPN24_14910.
- H+ + a 3-oxooctadecanoyl-[acp] + NADPH -> a (3R)-3-hydroxyoctadecanoyl-[acp] + NADP+ in the cytosol. 3-oxo-stearoyl-[acyl-carrier protein] reductase, encoded by (IPN24_14065) or (IPN24_05075).
- a (3R)-3-hydroxyoctadecanoyl-[acp] -> a (2E)-octadec-2-enoyl-[acp] + H2O in the cytosol. 3-hydroxyacyl-ACP dehydratase FabZ, encoded by IPN24_14910.
- 6-O-α-mycolyl-trehalose 6-phosphate + H2O -> α, α'-trehalose 6-α-mycolate + phosphate in the cytosol. trehalose-phosphatase, encoded by IPN24_07125.
- 6-O-cis-methoxy-mycolyl-trehalose 6-phosphate + H2O -> trehalose-cis-methoxy-mono-mycolate + phosphate in the cytosol. trehalose-phosphatase, encoded by IPN24_07125.
- 6-O-trans-methoxy-mycolyl-trehalose 6-phosphate + H2O -> trehalose-trans-methoxy-mono-mycolate + phosphate in the cytosol. trehalose-phosphatase, encoded by IPN24_07125.
- 6-O-cis-keto-mycolyl-trehalose 6-phosphate + H2O -> trehalose-cis-keto-mono-mycolate + phosphate in the cytosol. trehalose-phosphatase, encoded by IPN24_07125.
- 6-O-trans-keto-mycolyl-trehalose 6-phosphate + H2O -> trehalose-trans-keto-mono-mycolate + phosphate in the cytosol. trehalose-phosphatase, encoded by IPN24_07125.

Subsystem: mycolate biosynthesis